One subsystem of 132 (SBRG/bigg_models), a genome-scale metabolic model of an organism or community that the file does not name: 228 reactions and 180 genes (part 1 of 2).

1. Acyl-carrier protein synthase, EC 2.7.8.7
   apoprotein + CoA => H+ + Adenosine 3',5'-bisphosphate + acyl carrier protein  (cytosol)
   Genes: ECED1_4148 or ECED1_2992

2. 4-amino-4-deoxychorismate synthase, EC 2.6.1.85
   chorismate + L-Glutamine => 4-amino-4-deoxychorismate + L-Glutamate  (cytosol)
   Genes: ECED1_4024 and ECED1_2015

3. 4-aminobenzoate synthase, EC 4.1.3.38
   4-amino-4-deoxychorismate => H+ + Pyruvate + 4-Aminobenzoate  (cytosol)
   Genes: ECED1_1239

4. Dihydropteroate synthase, EC 2.5.1.15
   4-Aminobenzoate + 6-hydroxymethyl-dihydropterin pyrophosphate => Dihydropteroate + Diphosphate  (cytosol)
   Genes: ECED1_3835

5. Dihydrofolate synthase, EC 6.3.2.12, 6.3.2.17
   Dihydropteroate + ATP + L-Glutamate => H+ + ADP + Phosphate + 7,8-Dihydrofolate  (cytosol)
   Genes: ECED1_2779

6. Dihydrofolate reductase, EC 1.5.1.3
   7,8-Dihydrofolate + H+ + NADPH <=> 5,6,7,8-Tetrahydrofolate + NADP+  (cytosol)
   Genes: ECED1_1805 or ECED1_0047

7. 1-deoxy-D-xylulose 5-phosphate synthase, EC 2.2.1.7
   H+ + Pyruvate + Glyceraldehyde 3-phosphate => 1-deoxy-D-xylulose 5-phosphate + CO2  (cytosol)
   Genes: ECED1_0443

8. 1-deoxy-D-xylulose reductoisomerase, EC 1.1.1.267
   1-deoxy-D-xylulose 5-phosphate + H+ + NADPH => NADP+ + 2-C-methyl-D-erythritol 4-phosphate  (cytosol)
   Genes: ECED1_0179

9. 2-C-methyl-D-erythritol 4-phosphate cytidylyltransferase, EC 2.7.7.60
   H+ + CTP + 2-C-methyl-D-erythritol 4-phosphate => Diphosphate + 4-(cytidine 5'-diphospho)-2-C-methyl-D-erythritol  (cytosol)
   Genes: ECED1_3203

10. 4-(cytidine 5'-diphospho)-2-C-methyl-D-erythritol kinase, EC 2.7.1.148
   4-(cytidine 5'-diphospho)-2-C-methyl-D-erythritol + ATP => 2-phospho-4-(cytidine 5'-diphospho)-2-C-methyl-D-erythritol + H+ + ADP  (cytosol)
   Genes: ECED1_1356

11. 2-C-methyl-D-erythritol 2,4-cyclodiphosphate synthase, EC 4.6.1.12
   2-phospho-4-(cytidine 5'-diphospho)-2-C-methyl-D-erythritol => 2-C-methyl-D-erythritol 2,4-cyclodiphosphate + CMP  (cytosol)
   Genes: ECED1_3202

12. 2C-methyl-D-erythritol 2,4 cyclodiphosphate dehydratase
   H+ + 2-C-methyl-D-erythritol 2,4-cyclodiphosphate + 2 Flavodoxin reduced => H2O + 2 flavodoxin semi oxidized + 1-hydroxy-2-methyl-2-(E)-butenyl 4-diphosphate  (cytosol)
   Genes: (ECED1_3354 and ECED1_2946) or (ECED1_0666 and ECED1_2946)

13. 1-hydroxy-2-methyl-2-(E)-butenyl 4-diphosphate reductase (dmpp), EC 1.17.1.2
   H+ + NADH + 1-hydroxy-2-methyl-2-(E)-butenyl 4-diphosphate => Dimethylallyl diphosphate + H2O + NAD+  (cytosol)
   Genes: ECED1_0026

14. Dimethylallyltranstransferase, EC 2.5.1.1
   Isopentenyl diphosphate + Dimethylallyl diphosphate => Geranyl diphosphate + Diphosphate  (cytosol)
   Genes: ECED1_0444

15. Geranyltranstransferase, EC 2.5.1.10
   Isopentenyl diphosphate + Geranyl diphosphate => Diphosphate + Farnesyl diphosphate  (cytosol)
   Genes: ECED1_0444

16. Heme O synthase, EC 2.5.1.-
   H2O + Protoheme + Farnesyl diphosphate => Heme O + Diphosphate  (cytosol)
   Genes: ECED1_0451

17. Octaprenyl pyrophosphate synthase, EC 2.5.1.90
   5 Isopentenyl diphosphate + Farnesyl diphosphate => all-trans-Octaprenyl diphosphate + 5 Diphosphate  (cytosol)
   Genes: ECED1_3845

18. 1,4-dihydroxy-2-naphthoate octaprenyltransferase, EC 2.5.1.74
   all-trans-Octaprenyl diphosphate + H+ + 1,4-Dihydroxy-2-naphthoate => 2-Demethylmenaquinol 8 + Diphosphate + CO2  (cytosol)
   Genes: ECED1_4632

19. S-adenosylmethione:2-demthylmenaquinole methyltransferase (menaquinone 8), EC 2.1.1.163
   2-Demethylmenaquinol 8 + S-Adenosyl-L-methionine => S-Adenosyl-L-homocysteine + Menaquinol 8 + H+  (cytosol)
   Genes: ECED1_4537

20. Hydroxybenzoate octaprenyltransferase, EC 2.5.1.39
   all-trans-Octaprenyl diphosphate + 4-Hydroxybenzoate => Diphosphate + 3-Octaprenyl-4-hydroxybenzoate  (cytosol)
   Genes: ECED1_4755

21. Octaprenyl-hydroxybenzoate decarboxylase, EC 4.1.1.98
   H+ + 3-Octaprenyl-4-hydroxybenzoate => CO2 + 2-Octaprenylphenol  (cytosol)
   Genes: ECED1_4545 and ECED1_2775

22. 2-Octaprenylphenol hydroxylase
   0.5 O2 + 2-Octaprenylphenol => 2-Octaprenyl-6-hydroxyphenol  (cytosol)
   Genes: ECED1_4539

23. 2-octaprenyl-6-hydroxyphenol methylase, EC 2.1.1.222
   S-Adenosyl-L-methionine + 2-Octaprenyl-6-hydroxyphenol => S-Adenosyl-L-homocysteine + 2-Octaprenyl-6-methoxyphenol + H+  (cytosol)
   Genes: ECED1_2698

24. 2-octaprenyl-6-methoxyphenol hydroxylase
   2-Octaprenyl-6-methoxyphenol + 0.5 O2 => 2-Octaprenyl-6-methoxy-1,4-benzoquinol  (cytosol)
   Genes: ECED1_3366

25. 2-Octaprenyl-6-methoxy-benzoquinol methylase, EC 2.1.1.201
   S-Adenosyl-L-methionine + 2-Octaprenyl-6-methoxy-1,4-benzoquinol => S-Adenosyl-L-homocysteine + 2-Octaprenyl-3-methyl-6-methoxy- 1,4-benzoquinol + H+  (cytosol)
   Genes: ECED1_4537

26. 2-Octaprenyl-3-methyl-6-methoxy-1,4-benzoquinol hydroxylase
   0.5 O2 + 2-Octaprenyl-3-methyl-6-methoxy- 1,4-benzoquinol => 2-Octaprenyl-3-methyl-5-hydroxy-6-methoxy-1,4-benzoquinol  (cytosol)
   Genes: ECED1_0653

27. 3-Dimethylubiquinonol 3-methyltransferase, EC 2.1.1.64
   2-Octaprenyl-3-methyl-5-hydroxy-6-methoxy-1,4-benzoquinol + S-Adenosyl-L-methionine => S-Adenosyl-L-homocysteine + H+ + Ubiquinol-8  (cytosol)
   Genes: ECED1_2698

28. 2-Octaprenyl-3-methyl-6-methoxy-1,4-benzoquinol hydroxylase (anaerobic)
   2-Octaprenyl-3-methyl-6-methoxy- 1,4-benzoquinol + 3 H2O + NAD+ + 2 ATP => 2 ADP + 3 H+ + NADH + 2 Phosphate + 2-Octaprenyl-3-methyl-5-hydroxy-6-methoxy-1,4-benzoquinol  (cytosol)

29. 2-octaprenyl-6-methoxyphenol hydroxylase (anaerobic)
   3 H2O + 2 ATP + NAD+ + 2-Octaprenyl-6-methoxyphenol => 2 ADP + 3 H+ + 2 Phosphate + NADH + 2-Octaprenyl-6-methoxy-1,4-benzoquinol  (cytosol)

30. 2-Octaprenylphenol hydroxylase (anaerobic)
   3 H2O + 2 ATP + NAD+ + 2-Octaprenylphenol => 2 ADP + 3 H+ + NADH + 2 Phosphate + 2-Octaprenyl-6-hydroxyphenol  (cytosol)

31. Undecaprenyl diphosphate synthase, EC 2.5.1, 2.5.1.31, 2.5.1.
   8 Isopentenyl diphosphate + Farnesyl diphosphate => 8 Diphosphate + Undecaprenyl diphosphate  (cytosol)
   Genes: ECED1_0180

32. Isopentenyl-diphosphate D-isomerase, EC 5.3.3.2
   Isopentenyl diphosphate <=> Dimethylallyl diphosphate  (cytosol)
   Genes: ECED1_3348

33. 1-hydroxy-2-methyl-2-(E)-butenyl 4-diphosphate reductase (ipdp), EC 1.17.1.2
   H+ + NADH + 1-hydroxy-2-methyl-2-(E)-butenyl 4-diphosphate => Isopentenyl diphosphate + H2O + NAD+  (cytosol)
   Genes: ECED1_0026

34. 2C-methyl-D-erythritol 2,4 cyclodiphosphate dehydratase
   NADH + 2-C-methyl-D-erythritol 2,4-cyclodiphosphate => H2O + NAD+ + 1-hydroxy-2-methyl-2-(E)-butenyl 4-diphosphate  (cytosol)
   Genes: ECED1_2946

35. Pyridoxine 5'-phosphate synthase
   1-deoxy-D-xylulose 5-phosphate + NAD+ + O-Phospho-4-hydroxy-L-threonine => 2 H2O + Phosphate + NADH + CO2 + Pyridoxine 5'-phosphate + H+  (cytosol)
   Genes: ECED1_0053 and ECED1_2993

36. Pyridoxine 5'-phosphate oxidase (anaerboic
   NAD+ + Pyridoxine 5'-phosphate => H+ + NADH + Pyridoxal 5'-phosphate  (cytosol)

37. D-alanine transaminase
   Pyridoxal 5'-phosphate + D-Alanine => Pyridoxamine 5'-phosphate + Pyruvate  (cytosol)
   Genes: ECED1_2978 or ECED1_0837

38. Hypothetical enyme, EC 3.1.3.74
   H2O + Pyridoxamine 5'-phosphate => Phosphate + Pyridoxamine  (cytosol)

39. Pyridoxamine kinase, EC 2.7.1.35
   Pyridoxamine + ATP => H+ + ADP + Pyridoxamine 5'-phosphate  (cytosol)
   Genes: ECED1_2862

40. Pyridoxamine 5'-phosphate oxidase, EC 1.4.3.5
   O2 + H2O + Pyridoxamine 5'-phosphate => Hydrogen peroxide + Pyridoxal 5'-phosphate + Ammonium  (cytosol)
   Genes: ECED1_1839

41. Alanine transaminase
   Pyridoxal 5'-phosphate + L-Alanine => Pyruvate + Pyridoxamine 5'-phosphate  (cytosol)
   Genes: ECED1_0837 or ECED1_2978

42. Pyridoxal 5-phosphate phosphatase, EC 3.1.3.74
   Pyridoxal 5'-phosphate + H2O => Phosphate + Pyridoxal  (cytosol)
   Genes: ECED1_0470 or ECED1_4511 or ECED1_0728

43. Pyridoxal kinase, EC 2.7.1.35
   ATP + Pyridoxal => ADP + H+ + Pyridoxal 5'-phosphate  (cytosol)
   Genes: ECED1_1837 or ECED1_2862

44. Pyridoxine 5'-phosphate oxidase, EC 1.4.3.5
   O2 + Pyridoxine 5'-phosphate => Hydrogen peroxide + Pyridoxal 5'-phosphate  (cytosol)
   Genes: ECED1_1839

45. Pyridoxine 5-phosphate phosphatase, EC 3.1.3.74
   H2O + Pyridoxine 5'-phosphate => Phosphate + Pyridoxine  (cytosol)
   Genes: ECED1_0728

46. Pyridoxine kinase, EC 2.7.1.35
   ATP + Pyridoxine => H+ + ADP + Pyridoxine 5'-phosphate  (cytosol)
   Genes: ECED1_2862

47. Thiazole phosphate synthesis
   H+ + IscS with bound sulfur + ATP + 1-deoxy-D-xylulose 5-phosphate + dehydroglycine + NADPH => AMP + 2 H2O + IscS sulfur acceptor protein + Diphosphate + CO2 + NADP+ + 4-Methyl-5-(2-phosphoethyl)-thiazole  (cytosol)
   Genes: ECED1_2961 and ECED1_4699 and ECED1_4696 and ECED1_0446 and ECED1_4698

48. Thiamine-phosphate diphosphorylase, EC 2.5.1.3
   H+ + 2-Methyl-4-amino-5-hydroxymethylpyrimidine diphosphate + 4-Methyl-5-(2-phosphoethyl)-thiazole => Thiamin monophosphate + Diphosphate  (cytosol)
   Genes: ECED1_4700

49. Thiamine-phosphate kinase, EC 2.7.4.16
   ATP + Thiamin monophosphate => ADP + Thiamine diphosphate  (cytosol)
   Genes: ECED1_0440

50. Thiamin pyrophosphatase, EC 3.6.1, 3.6.1.-, 3.6.1.15
   H2O + Thiamine diphosphate => H+ + Thiamin monophosphate + Phosphate  (cytosol)
   Genes: ECED1_1278

51. ThDP adenylyl transferase, EC 2.7.7
   ADP + H+ + Thiamine diphosphate => adenosine thiamine triphosphate + Phosphate  (cytosol)

52. ISC Cysteine desulfuration
   L-Cysteine + IscS sulfur acceptor protein => L-Alanine + IscS with bound sulfur  (cytosol)
   Genes: ECED1_2961

53. 8-amino-7-oxononanoate synthase, EC 2.3.1.47
   L-Alanine + Pimeloyl-[acyl-carrier protein] => CO2 + 8-Amino-7-oxononanoate + acyl carrier protein  (cytosol)
   Genes: ECED1_0740

54. Adenosylmethionine-8-amino-7-oxononanoate transaminase, EC 2.6.1.62
   8-Amino-7-oxononanoate + S-Adenosyl-L-methionine <=> 7,8-Diaminononanoate + S-Adenosyl-4-methylthio-2-oxobutanoate  (cytosol)
   Genes: ECED1_0738

55. Dethiobiotin synthase, EC 6.3.3.3
   CO2 + ATP + 7,8-Diaminononanoate => ADP + Dethiobiotin + 3 H+ + Phosphate  (cytosol)
   Genes: ECED1_0742

56. Biotin synthase
   [2Fe-2S] iron-sulfur cluster + Dethiobiotin + S-Adenosyl-L-methionine => L-Methionine + H+ + [2Fe-1S] desulfurated iron-sulfur cluster + Biotin + 5'-Deoxyadenosine  (cytosol)
   Genes: ECED1_0739

57. ISC [2Fe-2S] regeneration
   [2Fe-1S] desulfurated iron-sulfur cluster + IscU scaffold protein + IscS with bound sulfur => 4 H+ + IscS sulfur acceptor protein + IscU with bound [2Fe-2S] cluster  (cytosol)
   Genes: ECED1_2961 and ECED1_2960

58. ISC [2Fe-2S] Synthesis II
   FADH2 + IscU with bound [2Fe-2S] cluster + 2 IscS with bound sulfur + 2 Fe2+ => IscU with two bound [2Fe-2S] clusters + 6 H+ + 2 IscS sulfur acceptor protein + FAD  (cytosol)
   Genes: ECED1_4492 and ECED1_2961 and ECED1_2960

59. ISC [4Fe-4S] Reduction
   2 H+ + FADH2 + IscU with two bound [2Fe-2S] clusters => FAD + IscU with bound [4Fe-4S] cluster  (cytosol)
   Genes: ECED1_2960

60. ISC [4Fe-4S] Transfer
   4 H+ + IscU with bound [4Fe-4S] cluster => IscU scaffold protein + [4Fe-4S] iron-sulfur cluster  (cytosol)
   Genes: ECED1_2959 and ECED1_2960

61. Iron-sulfur cluster damage (peroxide, spontaneous)
   2 [4Fe-4S] iron-sulfur cluster + 2 H+ + Hydrogen peroxide => 2 [3Fe-4S] damaged iron-sulfur cluster + 2 H2O + 2 Fe3+  (cytosol)
   Genes: none (spontaneous)

62. Iron-sulfur cluster repair
   Fe2+ + [3Fe-4S] damaged iron-sulfur cluster => [4Fe-4S] iron-sulfur cluster  (cytosol)
   Genes: ECED1_5068

63. Iron-sulfur cluster damage (nitrous oxide, spontaneous)
   2 Nitric oxide + 2 H+ + 2 [4Fe-4S] iron-sulfur cluster => 2 [3Fe-4S] damaged iron-sulfur cluster + Nitrous oxide + H2O + 2 Fe3+  (cytosol)
   Genes: none (spontaneous)

64. Fe(III) reduction
   FADH2 + 2 Fe3+ => 2 H+ + FAD + 2 Fe2+  (cytosol)
   Genes: ECED1_4546

65. Ferrochelatase, EC 4.99.1.1
   Protoporphyrin + Fe2+ => Protoheme + 2 H+  (cytosol)
   Genes: ECED1_0498

66. ISC [2Fe-2S] Synthesis
   FADH2 + IscU scaffold protein + 2 Fe2+ + 2 IscS with bound sulfur => 6 H+ + IscU with bound [2Fe-2S] cluster + 2 IscS sulfur acceptor protein + FAD  (cytosol)
   Genes: ECED1_4492 and ECED1_2961 and ECED1_2960

67. ISC [2Fe-2S] Transfer
   4 H+ + IscU with bound [2Fe-2S] cluster => [2Fe-2S] iron-sulfur cluster + IscU scaffold protein  (cytosol)
   Genes: ECED1_2959 and ECED1_2960

68. SUF [2Fe-2S] Synthesis
   2 SufSE with bound sulfur + FADH2 + SufBCD scaffold complex + H2O + ATP + 2 Fe2+ => ADP + 7 H+ + FAD + Phosphate + 2 SufSE sulfur acceptor complex + SufBCD with bound [2Fe-2S] cluster  (cytosol)
   Genes: ECED1_4492 and ECED1_1882 and ECED1_1881 and ECED1_1880 and ECED1_1878 and ECED1_1879

69. SUF [2Fe-2S] Synthesis II
   2 SufSE with bound sulfur + FADH2 + H2O + ATP + SufBCD with bound [2Fe-2S] cluster + 2 Fe2+ => 7 H+ + SufBCD with two bound [2Fe-2S] clusters + ADP + 2 SufSE sulfur acceptor complex + Phosphate + FAD  (cytosol)
   Genes: ECED1_4492 and ECED1_1882 and ECED1_1881 and ECED1_1880 and ECED1_1878 and ECED1_1879

70. SUF [4Fe-4S] Reduction
   2 H+ + FADH2 + SufBCD with two bound [2Fe-2S] clusters => FAD + SufBCD with bound [4Fe-4S] cluster  (cytosol)
   Genes: ECED1_1882 and ECED1_1881 and ECED1_1880

71. SUF [4Fe-4S] Transfer
   4 H+ + SufBCD with bound [4Fe-4S] cluster => [4Fe-4S] iron-sulfur cluster + SufBCD scaffold complex  (cytosol)
   Genes: ECED1_1883 and ECED1_1882 and ECED1_1881 and ECED1_1880

72. Lipoate synthase
   2 S-Adenosyl-L-methionine + [4Fe-4S] iron-sulfur cluster + H+ + NAD+ + octanoate (protein bound) => lipoate (protein bound) + [2Fe-2S] iron-sulfur cluster + 2 5'-Deoxyadenosine + NADH + 2 L-Methionine + 2 Fe2+  (cytosol)
   Genes: ECED1_0624

73. 5'-deoxyadenosine nuclosidase
   5'-Deoxyadenosine + H2O => 5'-deoxyribose + Adenine  (cytosol)
   Genes: ECED1_0166

74. Sirohydrochlorin ferrochelatase, EC 4.99.1.4
   Fe2+ + sirohydrochlorin => 3 H+ + Siroheme  (cytosol)
   Genes: ECED1_4032

75. SUF [2Fe-2S] regeneration
   SufSE with bound sulfur + SufBCD scaffold complex + ATP + H2O + [2Fe-1S] desulfurated iron-sulfur cluster => ADP + SufSE sulfur acceptor complex + Phosphate + SufBCD with bound [2Fe-2S] cluster + 5 H+  (cytosol)
   Genes: ECED1_1882 and ECED1_1881 and ECED1_1880 and ECED1_1878 and ECED1_1879

76. SUF [2Fe-2S] Transfer
   4 H+ + SufBCD with bound [2Fe-2S] cluster => [2Fe-2S] iron-sulfur cluster + SufBCD scaffold complex  (cytosol)
   Genes: ECED1_1883 and ECED1_1882 and ECED1_1881 and ECED1_1880

77. SUF Cysteine desulfuration
   SufSE sulfur acceptor complex + L-Cysteine => SufSE with bound sulfur + L-Alanine  (cytosol)
   Genes: ECED1_1878 and ECED1_1879

78. MoaD sulfuration (nadh, assumed)
   MoaD Protein with bound AMP + NADH + IscS with bound sulfur => IscS sulfur acceptor protein + MoaD Protein with thiocarboxylate + NAD+ + AMP  (cytosol)
   Genes: ECED1_2961 and ECED1_0749

79. Molybdopterin synthase
   cyclic pyranopterin monophosphate + Cu2+ + 2 MoaD Protein with thiocarboxylate => 2 MoaD Protein with carboxylate + molybdopterin + 5 H+  (cytosol)
   Genes: ECED1_0749 and ECED1_0750

80. Molybdopterin synthase sulfurylase
   H+ + ATP + MoaD Protein with carboxylate => Diphosphate + MoaD Protein with bound AMP  (cytosol)
   Genes: ECED1_0790

81. Molybdopterin adenylyltransferase, EC 2.7.7.75
   ATP + molybdopterin + H+ => Diphosphate + adenylated molybdopterin  (cytosol)
   Genes: ECED1_0009

82. Bis-molybdenum cofactor synthase
   molybdenum cofactor + adenylated molybdopterin => Cu2+ + bis-molybdenum cofactor + AMP  (cytosol)
   Genes: ECED1_0791

83. Bis-molybdopterin guanine dinucleotide synthase (single GDP)
   H+ + GTP + bis-molybdenum cofactor => Diphosphate + bis-molybdopterin mono-guanine dinucleotide  (cytosol)
   Genes: ECED1_4558 or (ECED1_4558 and ECED1_4557)

84. Bis-molybdopterin guanine dinucleotide synthase
   H+ + GTP + bis-molybdopterin mono-guanine dinucleotide => bis-molybdopterin guanine dinucleotide + Diphosphate  (cytosol)
   Genes: ECED1_4558 or (ECED1_4558 and ECED1_4557)

85. Tungsten bispterin cofactor synthase
   adenylated molybdopterin + tungsten binding cofactor => Cu2+ + tungsten bispterin cofactor + AMP  (cytosol)
   Genes: ECED1_0791

86. Tungsten bispterin guanine dinucleotide synthase (single GDP)
   GTP + tungsten bispterin cofactor + H+ => tungsten bispterin cofactor mono-guanine dinucleotide + Diphosphate  (cytosol)
   Genes: ECED1_4558 or (ECED1_4558 and ECED1_4557)

87. Tungsten bispterin guanine dinucleotide synthase
   H+ + GTP + tungsten bispterin cofactor mono-guanine dinucleotide => Diphosphate + tungsten bispterin cofactor guanine dinucleotide  (cytosol)
   Genes: ECED1_4558 or (ECED1_4558 and ECED1_4557)

88. Molybdenum cofactor synthase
   adenylated molybdopterin + 2 H+ + Molybdate => Cu2+ + H2O + AMP + molybdenum cofactor  (cytosol)
   Genes: ECED1_0791

89. Molybdopterin cytidine dinucleotide synthase
   H+ + CTP + molybdenum cofactor => molybdopterin cytosine dinucleotide + Diphosphate  (cytosol)
   Genes: ECED1_3337

90. Molybdopterin guanine dinucleotide synthase
   H+ + GTP + molybdenum cofactor => molybdopterin guanine dinucleotide + Diphosphate  (cytosol)
   Genes: ECED1_4558 or (ECED1_4558 and ECED1_4557)

91. Tungsten pterin cofactor synthase
   adenylated molybdopterin + 2 H+ + tungstate => Cu2+ + H2O + tungsten binding cofactor + AMP  (cytosol)
   Genes: ECED1_0791

92. Thiazole phosphate synthesis
   1-deoxy-D-xylulose 5-phosphate + L-Tyrosine + ATP + L-Cysteine => H2O + CO2 + Diphosphate + H+ + AMP + L-Alanine + 4-Hydroxy-benzyl-alcohol + 4-Methyl-5-(2-phosphoethyl)-thiazole  (cytosol)
   Genes: ECED1_2961 and ECED1_4699 and (ECED1_4696 and ECED1_4697) and ECED1_0446 and ECED1_4698

93. Gamma-glutamylcysteine synthetase, EC 6.3.2.2
   L-Cysteine + ATP + L-Glutamate => ADP + H+ + Phosphate + gamma-L-Glutamyl-L-cysteine  (cytosol)
   Genes: ECED1_3142

94. Glutathione synthetase, EC 6.3.2.3
   gamma-L-Glutamyl-L-cysteine + ATP + Glycine => ADP + H+ + Phosphate + Reduced glutathione  (cytosol)
   Genes: ECED1_3410

95. Formaldehyde glutathione ligase (spontaneous), EC 4.4.1.22
   Formaldehyde + Reduced glutathione <=> hydroxymethylglutathione  (cytosol)
   Genes: none (spontaneous)

96. Formaldehyde dehydrogenase, EC 1.1.1, 1.1.1.284
   NAD+ + hydroxymethylglutathione <=> H+ + NADH + S-Formylglutathione  (cytosol)
   Genes: ECED1_0384

97. S-Formylglutathione hydralase, EC 3.1.2.12
   H2O + S-Formylglutathione => H+ + Reduced glutathione + Formate  (cytosol)
   Genes: ECED1_2603 or ECED1_0383

98. Glutathione oxidoreductase, EC 1.8.1.7
   NADPH + H+ + Oxidized glutathione <=> NADP+ + 2 Reduced glutathione  (cytosol)
   Genes: ECED1_4169

99. Glutamyl-tRNA synthetase, EC 6.1.1, 6.1.1.17, 6.1.1.24
   tRNA (Glu) + ATP + L-Glutamate => L-Glutamyl-tRNA(Glu) + AMP + Diphosphate  (cytosol)
   Genes: ECED1_2847

100. Glutamyl-tRNA reductase, EC 1.2.1.70
   NADPH + L-Glutamyl-tRNA(Glu) + H+ => tRNA (Glu) + NADP+ + L-Glutamate 1-semialdehyde  (cytosol)
   Genes: ECED1_1358

101. Glutamate-1-semialdehyde aminotransferase, EC 5.4.3.8
   L-Glutamate 1-semialdehyde <=> 5-Amino-4-oxopentanoate  (cytosol)
   Genes: ECED1_0160

102. Porphobilinogen synthase, EC 4.2.1.24
   2 5-Amino-4-oxopentanoate => 2 H2O + H+ + Porphobilinogen  (cytosol)
   Genes: ECED1_0396

103. Hydroxymethylbilane synthase, EC 2.5.1.61, 4.3.1.8
   H2O + 4 Porphobilinogen => 4 Ammonium + Hydroxymethylbilane  (cytosol)
   Genes: ECED1_4490

104. Uroporphyrinogen-III synthase, EC 4.2.1.75
   Hydroxymethylbilane => H2O + Uroporphyrinogen III  (cytosol)
   Genes: ECED1_4489

105. Uroporphyrinogen methyltransferase, EC 2.1.1.107
   Uroporphyrinogen III + 2 S-Adenosyl-L-methionine => 2 S-Adenosyl-L-homocysteine + H+ + dihydrosirohydrochlorin  (cytosol)
   Genes: ECED1_4488 or ECED1_4032

106. Sirohydrochlorin dehydrogenase (NAD), EC 1.3.1.76
   dihydrosirohydrochlorin + NAD+ => H+ + NADH + sirohydrochlorin  (cytosol)
   Genes: ECED1_4032

107. Sirohydrochlorin cobaltochelatase, EC 4.99.1.3
   Co2+ + dihydrosirohydrochlorin => Cobalt-precorrin-2 + 2 H+  (cytosol)
   Genes: ECED1_4032

108. Uroporphyrinogen decarboxylase (uroporphyrinogen III), EC 4.1.1.37
   4 H+ + Uroporphyrinogen III => 4 CO2 + Coproporphyrinogen III  (cytosol)
   Genes: ECED1_4704

Subsystem: Cofactor and Prosthetic Group Biosynthesis